One subsystem of filtered-Reactions.tbl (DriesClose/Validation-PaRMMoSaHN), a genome-scale metabolic model of an organism or community that the file does not name: 47 reactions and 6 genes.

1. Dodecanoyl-[acyl-carrier protein]:malonyl-CoA C-acyltransferase(decarboxylating, oxoacyl- and enoyl-reducing), EC 1.3.1.9
   H+ + NADH + (2E)-Dodecenoyl-[acp] → NAD + Dodecanoyl-ACP  (cytosol)
   Genes: MAHDIM_03195 or MAHDIM_04390

2. dodecanoyl-[acyl-carrier-protein]:malonyl-[acyl-carrier-protein] C-acyltransferase (decarboxylating), EC 2.3.1.180
   H+ + Dodecanoyl-ACP + Malonyl-acyl-carrierprotein- → CO2 + 3-oxotetradecanoyl-acp + ACP  (cytosol)
   Genes: MAHDIM_04390 or MAHDIM_04605 or MAHDIM_04625

3. acetyl-CoA:[acyl-carrier-protein] S-acetyltransferase, EC 2.3.1.180
   Acetyl-CoA + ACP ⇌ CoA + Acetyl-ACP  (cytosol)
   Genes: MAHDIM_04390 or MAHDIM_04605

4. Acyl-[acyl-carrier-protein]:malonyl-[acyl-carrier-protein] C-acyltransferase (decarboxylating), EC 2.3.1.180
   H+ + Malonyl-acyl-carrierprotein- + Acetyl-ACP → CO2 + Acetoacetyl-ACP + ACP  (cytosol)
   Genes: MAHDIM_04390 or MAHDIM_04605 or MAHDIM_04625

5. (3R)-3-Hydroxybutanoyl-[acyl-carrier-protein] hydro-lyase, EC 4.2.1.59, 4.2.1.58, 4.2.1.60, 4.2.1.61
   (R)-3-Hydroxybutanoyl-[acyl-carrier protein] → H2O + But-2-enoyl-[acyl-carrier protein]  (cytosol)
   Genes: MAHDIM_03190 or MAHDIM_04635

6. Butyryl-[acyl-carrier protein]:malonyl-CoA C-acyltransferase(decarboxylating, oxoacyl- and enoyl-reducing), EC 1.3.1.9
   H+ + NADH + But-2-enoyl-[acyl-carrier protein] → NAD + Butyryl-ACP  (cytosol)
   Genes: MAHDIM_03195 or MAHDIM_04390

7. butyryl-[acyl-carrier protein]:malonyl-[acyl-carrier-protein] C-acyltransferase (decarboxylating), EC 2.3.1.180
   H+ + Butyryl-ACP + Malonyl-acyl-carrierprotein- → CO2 + 3-Oxohexanoyl-[acp] + ACP  (cytosol)
   Genes: MAHDIM_04390 or MAHDIM_04605 or MAHDIM_04625

8. 3-hydroxyacyl-[acyl-carrier-protein] dehydratase (n-C4:0), EC 4.2.1.59, 4.2.1.58, 4.2.1.60, 4.2.1.61
   (R)-3-Hydroxyacyl-[acyl-carrier protein] ⇌ H2O + But-2-enoyl-[acyl-carrier protein]  (cytosol)
   Genes: MAHDIM_03190 or MAHDIM_04635

9. (3R)-3-Hydroxybutanoyl-[acyl-carrier-protein] hydro-lyase, EC 4.2.1.59, 4.2.1.58, 4.2.1.60, 4.2.1.61
   D-3-Hydroxyhexanoyl-[acp] ⇌ H2O + (2E)-Hexenoyl-[acp]  (cytosol)
   Genes: MAHDIM_03190 or MAHDIM_04390 or MAHDIM_04635

10. Hexanoyl-[acyl-carrier protein]:malonyl-CoA C-acyltransferase(decarboxylating, oxoacyl- and enoyl-reducing), EC 1.3.1.9
   H+ + NADH + (2E)-Hexenoyl-[acp] → NAD + Hexanoyl-ACP  (cytosol)
   Genes: MAHDIM_03195 or MAHDIM_04390

11. hexanoyl-[acyl-carrier protein]:malonyl-[acyl-carrier-protein] C-acyltransferase (decarboxylating), EC 2.3.1.180
   H+ + Hexanoyl-ACP + Malonyl-acyl-carrierprotein- → CO2 + 3-oxooctanoyl-acp + ACP  (cytosol)
   Genes: MAHDIM_04390 or MAHDIM_04605 or MAHDIM_04625

12. (3R)-3-Hydroxypalmitoyl-[acyl-carrier-protein] hydro-lyase, EC 4.2.1.59, 4.2.1.58, 4.2.1.60, 4.2.1.61
   R-3-hydroxypalmitoyl-acyl-carrierprotein- ⇌ H2O + (2E)-Hexadecenoyl-[acp]  (cytosol)
   Genes: MAHDIM_03190 or MAHDIM_04390 or MAHDIM_04635

13. Hexadecanoyl-[acyl-carrier protein]:malonyl-CoA C-acyltransferase(decarboxylating, oxoacyl- and enoyl-reducing), EC 1.3.1.9
   H+ + NADH + (2E)-Hexadecenoyl-[acp] → NAD + hexadecanoyl-acp  (cytosol)
   Genes: MAHDIM_03195 or MAHDIM_04390

14. trans hexadecenoyl-[acp] reductase, EC 1.3.1.9
   H+ + NADH + (2E)-Hexadecenoyl-[acp] → NAD + Palmitoyl-ACP  (cytosol)
   Genes: MAHDIM_03195

15. 3-oxoacyl-[acyl-carrier-protein] synthase (n-C18:0), EC 2.3.1.179, 2.3.1.41
   H+ + Malonyl-acyl-carrierprotein- + Palmitoyl-ACP → CO2 + ACP + 3-Oxooctadecanoyl-[acyl-carrier protein]  (cytosol)
   Genes: MAHDIM_04625

16. (3R)-3-Hydroxybutanoyl-[acyl-carrier-protein] hydro-lyase, EC 4.2.1.59, 4.2.1.58, 4.2.1.60, 4.2.1.61
   (R)-3-Hydroxydecanoyl-[acyl-carrier protein] ⇌ H2O + (2E)-Decenoyl-[acp]  (cytosol)
   Genes: MAHDIM_03190 or MAHDIM_04390 or MAHDIM_04635

17. Decanoyl-[acyl-carrier protein]:malonyl-CoA C-acyltransferase(decarboxylating, oxoacyl- and enoyl-reducing), EC 1.3.1.9
   H+ + NADH + (2E)-Decenoyl-[acp] → NAD + Decanoyl-ACP  (cytosol)
   Genes: MAHDIM_03195 or MAHDIM_04390

18. Decanoyl-[acyl-carrier protein]:malonyl-[acyl-carrier-protein] C-acyltransferase (decarboxylating), EC 2.3.1.180
   H+ + Decanoyl-ACP + Malonyl-acyl-carrierprotein- → CO2 + 3-oxododecanoyl-acp + ACP  (cytosol)
   Genes: MAHDIM_04390 or MAHDIM_04605 or MAHDIM_04625

19. (3R)-3-Hydroxybutanoyl-[acyl-carrier-protein] hydro-lyase, EC 4.2.1.59, 4.2.1.58, 4.2.1.60, 4.2.1.61
   (R)-3-Hydroxyoctanoyl-[acyl-carrier protein] → H2O + (2E)-Octenoyl-[acp]  (cytosol)
   Genes: MAHDIM_03190 or MAHDIM_04390 or MAHDIM_04635

20. Octanoyl-[acyl-carrier protein]:malonyl-CoA C-acyltransferase(decarboxylating, oxoacyl- and enoyl-reducing), EC 1.3.1.9
   H+ + NADH + (2E)-Octenoyl-[acp] → NAD + Octanoyl-ACP  (cytosol)
   Genes: MAHDIM_03195 or MAHDIM_04390

21. Octanoyl-[acyl-carrier protein]:malonyl-[acyl-carrier-protein] C-acyltransferase (decarboxylating), EC 2.3.1.180
   H+ + Octanoyl-ACP + Malonyl-acyl-carrierprotein- → CO2 + 3-oxodecanoyl-acp + ACP  (cytosol)
   Genes: MAHDIM_04390 or MAHDIM_04605 or MAHDIM_04625

22. (3R)-3-Hydroxypalmitoyl-[acyl-carrier-protein] hydro-lyase, EC 4.2.1.59, 4.2.1.58, 4.2.1.60, 4.2.1.61
   HMA ⇌ H2O + (2E)-Tetradecenoyl-[acp]  (cytosol)
   Genes: MAHDIM_03190 or MAHDIM_04390 or MAHDIM_04635

23. Tetradecanoyl-[acyl-carrier protein]:malonyl-CoA C-acyltransferase(decarboxylating, oxoacyl- and enoyl-reducing), EC 1.3.1.9
   H+ + NADH + (2E)-Tetradecenoyl-[acp] → NAD + Myristoyl-ACP  (cytosol)
   Genes: MAHDIM_03195 or MAHDIM_04390

24. Tetradecanoyl-[acyl-carrier protein]:malonyl-[acyl-carrier-protein] C-acyltransferase (decarboxylating), EC 2.3.1.180
   H+ + Myristoyl-ACP + Malonyl-acyl-carrierprotein- → CO2 + 3-oxohexadecanoyl-acp + ACP  (cytosol)
   Genes: MAHDIM_04390 or MAHDIM_04605 or MAHDIM_04625

25. acyl-[acyl-carrier-protein]:NAD+ oxidoreductase, EC 1.3.1.9
   H+ + NADH + trans-2,3-Dehydroacyl-[acyl-carrier protein] → NAD + Acyl-[acyl-carrier protein]  (cytosol)
   Genes: MAHDIM_03195

26. (3R)-3-Hydroxypalmitoyl-[acyl-carrier protein] hydro-lyase, EC 4.2.1.59, 4.2.1.58, 4.2.1.60, 4.2.1.61
   R-3-hydroxypalmitoyl-acyl-carrierprotein- ⇌ H2O + 2-Hexadecenoyl-[acyl-carrier protein]  (cytosol)
   Genes: MAHDIM_03190 or MAHDIM_04635

27. rxn07579, EC 1.3.1.9
   H+ + NADH + (2E)-Octadecenoyl-[acp] → NAD + Stearoyl-[acyl-carrier protein]  (cytosol)
   Genes: MAHDIM_03195

28. 3-hydroxyacyl-[acyl-carrier-protein] dehydratase (n-C12:1), EC 4.2.1.59, 4.2.1.58, 4.2.1.60, 4.2.1.61
   (R)-3-hydroxy-cis-dodec-5-enoyl-[acyl-carrier protein] → H2O + trans-3-cis-5-dodecenoyl-[acyl-carrier protein]  (cytosol)
   Genes: MAHDIM_03190 or MAHDIM_04635

29. enoyl-[acyl-carrier-protein] reductase (NADH) (n-C12:1), EC 1.3.1.9
   H+ + NADH + trans-3-cis-5-dodecenoyl-[acyl-carrier protein] ⇌ NAD + cis-dodec-5-enoyl-[acyl-carrier protein]  (cytosol)
   Genes: MAHDIM_03195

30. 3-oxoacyl-[acyl-carrier-protein] synthase (n-C14:1), EC 2.3.1.179, 2.3.1.41
   H+ + Malonyl-acyl-carrierprotein- + cis-dodec-5-enoyl-[acyl-carrier protein] → CO2 + ACP + 3-oxo-cis-myristol-7-eoyl-[acyl-carrier protein]  (cytosol)
   Genes: MAHDIM_04625

31. 3-hydroxyacyl-[acyl-carrier-protein] dehydratase (n-C14:1), EC 4.2.1.59, 4.2.1.58, 4.2.1.60, 4.2.1.61
   (R)-3-hydroxy-cis-myristol-7-eoyl-[acyl-carrier protein] → H2O + trans-3-cis-7-myristoleoyl-[acyl-carrier protein]  (cytosol)
   Genes: MAHDIM_03190 or MAHDIM_04635

32. enoyl-[acyl-carrier-protein] reductase (NADH) (n-C14:1), EC 1.3.1.9
   H+ + NADH + trans-3-cis-7-myristoleoyl-[acyl-carrier protein] ⇌ NAD + Tetradecenoyl-ACP  (cytosol)
   Genes: MAHDIM_03195

33. 3-oxoacyl-[acyl-carrier-protein] synthase (n-C16:1), EC 2.3.1.179, 2.3.1.41
   H+ + Malonyl-acyl-carrierprotein- + Tetradecenoyl-ACP → CO2 + ACP + 3-oxo-cis-palm-9-eoyl-[acyl-carrier protein]  (cytosol)
   Genes: MAHDIM_04625

34. 3-hydroxyacyl-[acyl-carrier-protein] dehydratase (n-C16:1), EC 4.2.1.59, 4.2.1.58, 4.2.1.60, 4.2.1.61
   (R)-3-hydroxy-cis-palm-9-eoyl-[acyl-carrier protein] → H2O + trans-3-cis-9-palmitoleoyl-[acyl-carrier protein]  (cytosol)
   Genes: MAHDIM_03190 or MAHDIM_04635

35. enoyl-[acyl-carrier-protein] reductase (NADH) (n-C16:1), EC 1.3.1.9
   H+ + NADH + trans-3-cis-9-palmitoleoyl-[acyl-carrier protein] ⇌ NAD + Hexadecenoyl-ACP  (cytosol)
   Genes: MAHDIM_03195

36. 3-oxoacyl-[acyl-carrier-protein] synthase (n-C18:1), EC 2.3.1.179, 2.3.1.41
   H+ + Malonyl-acyl-carrierprotein- + Hexadecenoyl-ACP → CO2 + ACP + 3-oxo-cis-vacc-11-enoyl-[acyl-carrier protein]  (cytosol)
   Genes: MAHDIM_04625

37. 3-hydroxyacyl-[acyl-carrier-protein] dehydratase (n-C18:0), EC 4.2.1.59, 4.2.1.58, 4.2.1.60, 4.2.1.61
   R-3-Hydroxyoctadecanoyl-acyl-carrierprotein- → H2O + trans-octadec-2-enoyl-[acyl-carrier protein]  (cytosol)
   Genes: MAHDIM_03190 or MAHDIM_04635

38. 3-hydroxyacyl-[acyl-carrier-protein] dehydratase (n-C18:1), EC 4.2.1.59, 4.2.1.58, 4.2.1.60, 4.2.1.61
   (R)-3-hydroxy-cis-vacc-11-enoyl-[acyl-carrier protein] → H2O + trans-3-cis-11-vacceoyl-[acyl-carrier protein]  (cytosol)
   Genes: MAHDIM_03190 or MAHDIM_04635

39. enoyl-[acyl-carrier-protein] reductase (NADH) (n-C18:1), EC 1.3.1.9
   H+ + NADH + trans-3-cis-11-vacceoyl-[acyl-carrier protein] ⇌ NAD + Octadecenoyl-ACP  (cytosol)
   Genes: MAHDIM_03195

40. 3-oxoacyl-[acyl-carrier-protein] synthase (n-C12:1), EC 2.3.1.179, 2.3.1.41
   H+ + Malonyl-acyl-carrierprotein- + cis-dec-3-enoyl-[acyl-carrier protein] → CO2 + ACP + 3-oxo-cis-dodec-5-enoyl-[acyl-carrier protein]  (cytosol)
   Genes: MAHDIM_04625

41. beta-ketoacyl-ACP synthase (2), EC 2.3.1.180
   H+ + Acetyl-CoA + Malonyl-acyl-carrierprotein- → CO2 + CoA + Acetoacetyl-ACP  (cytosol)
   Genes: MAHDIM_04605

42. b-ketoacyl synthetase (Iso-C14:0), EC 2.3.1.179, 2.3.1.41
   12 H+ + 8 NADPH + 4 Malonyl-acyl-carrierprotein- + Iso-C6:0 ACP → 4 H2O + 4 CO2 + 8 NADP + 4 ACP + Iso-C14:0 ACP  (cytosol)
   Genes: MAHDIM_04625

43. b-ketoacyl synthetase (Iso-C15:0), EC 2.3.1.179, 2.3.1.41
   12 H+ + 8 NADPH + 4 Malonyl-acyl-carrierprotein- + Iso-C7:0 ACP → 4 H2O + 4 CO2 + 8 NADP + 4 ACP + iso-C15:0 ACP  (cytosol)
   Genes: MAHDIM_04625

44. b-ketoacyl synthetase (C15:0), EC 2.3.1.179, 2.3.1.41
   15 H+ + 10 NADPH + 5 Malonyl-acyl-carrierprotein- + Fatty Acid (n-C5:0 ACP) → 5 H2O + 5 CO2 + 10 NADP + 5 ACP + pentadecanoyl-ACP (n-C15:0ACP)  (cytosol)
   Genes: MAHDIM_04625

45. b-ketoacyl synthetase (Iso-C16:0), EC 2.3.1.179, 2.3.1.41
   15 H+ + 10 NADPH + 5 Malonyl-acyl-carrierprotein- + Iso-C6:0 ACP → 5 H2O + 5 CO2 + 10 NADP + 5 ACP + Iso-C16:0 ACP  (cytosol)
   Genes: MAHDIM_04625

46. b-ketoacyl synthetase (C17:0), EC 2.3.1.179, 2.3.1.41
   18 H+ + 12 NADPH + 6 Malonyl-acyl-carrierprotein- + Fatty Acid (n-C5:0 ACP) → 6 H2O + 6 CO2 + 12 NADP + 6 ACP + heptadecanoyl-ACP (n-C17:0ACP)  (cytosol)
   Genes: MAHDIM_04625

47. MALONYL-ACPDECARBOX-RXN, EC 2.3.1.179, 2.3.1.41
   H+ + Malonyl-acyl-carrierprotein- → CO2 + Acetyl-ACP  (cytosol)
   Genes: MAHDIM_04625

Genes: MAHDIM_03195, MAHDIM_04390, MAHDIM_03190, MAHDIM_04635, MAHDIM_04605, MAHDIM_04625

Subsystem: streptorubin B biosynthesis